Valine, leucine and isoleucine biosynthesis in Chlamydia trachomatis E/SotonE4
Subsystem of Path2Models BMID000000142812, a genome-scale metabolic model of Chlamydia trachomatis E/SotonE4. It holds 7 reactions and 2 genes.
The model assigns no subsystems; reactions are grouped by the KEGG pathway of their KEGG reaction, so a group may be only a fragment of its pathway. Arrows are two-way because the pipeline did not curate directions.

reaction | equation | compartment | EC | gene rule | PMID
L-Valine:pyruvate aminotransferase | 3-methyl-2-oxobutanoate + L-alanine zwitterion ⇌ L-valine zwitterion + pyruvate | intracellular | 2.6.1.66 | SOTONE4_00825 | -
L-Valine:NAD+ oxidoreductase(deaminating) | H(+) + NADH(2-) + NH4(+) + 3-methyl-2-oxobutanoate ⇌ L-valine zwitterion + H2O + NAD(+) | intracellular | 1.4.1.23, 1.4.1.9 | SOTONE4_00825 | -
L-leucine:NAD+ oxidoreductase (deaminating) | H(+) + NADH(2-) + NH4(+) + 4-methyl-2-oxopentanoate ⇌ L-leucine zwitterion + H2O + NAD(+) | intracellular | 1.4.1.9 | SOTONE4_00825 or MetaCyc_GJU4_822_MONOMER | -
L-Leucine:2-oxoglutarate aminotransferase | 4-methyl-2-oxopentanoate + L-glutamate ⇌ L-leucine zwitterion + 2-oxoglutarate | intracellular | 2.6.1.42, 2.6.1.6, 2.6.1.67 | SOTONE4_00825 | -
L-Valine:2-oxoglutarate aminotransferase | 3-methyl-2-oxobutanoate + L-glutamate ⇌ L-valine zwitterion + 2-oxoglutarate | intracellular | 2.6.1.42, 2.6.1.6 | SOTONE4_00825 | -
L-Isoleucine:2-oxoglutarate aminotransferase | 2-oxoglutarate + L-isoleucine zwitterion ⇌ (S)-3-methyl-2-oxovalerate + L-glutamate | intracellular | 2.6.1.42, 2.6.1.67 | SOTONE4_00825 | -
L-Isoleucine:NAD+ oxidoreductase(deaminating) | H2O + L-isoleucine zwitterion + NAD(+) ⇌ H(+) + NADH(2-) + NH4(+) + (S)-3-methyl-2-oxovalerate | intracellular | 1.4.1.9 | SOTONE4_00825 | -

Genes: SOTONE4_00825, MetaCyc_GJU4_822_MONOMER